Pathway: Microbial metabolism in diverse environments - Brucella melitensis bv. 1 16M (part 1 of 2)
KEGG pathway bme01120
Organism: Brucella melitensis bv. 1 16M (Prokaryotes > Bacteria > Alphaproteobacteria > Brucella)
Projected from a reference pathway through KEGG orthologs, so not all of it need apply to this organism.
Class: Pathway map

Pentose phosphate pathway (Pentose phosphate cycle) (module M00004, complete in this genome):
Step 1: beta-D-Glucose 6-phosphate <=> D-Glucono-1,5-lactone 6-phosphate. beta-D-Glucose 6-phosphate + NADP+ <=> D-Glucono-1,5-lactone 6-phosphate + NADPH + H+ (R02736, EC 1.1.1.363, 1.1.1.49). Catalysed by glucose-6-phosphate 1-dehydrogenase: BMEII0513. Alternatively: beta-D-Glucose 6-phosphate + NAD+ <=> D-Glucono-1,5-lactone 6-phosphate + NADH + H+ (R10907, EC 1.1.1.363). Catalysed by glucose-6-phosphate 1-dehydrogenase: BMEII0513.
Step 2: D-Glucono-1,5-lactone 6-phosphate <=> 6-Phospho-D-gluconate. D-Glucono-1,5-lactone 6-phosphate + H2O <=> 6-Phospho-D-gluconate (R02035, EC 3.1.1.31). Catalysed by 6-phosphogluconolactonase: BMEII0512.
Step 3: 6-Phospho-D-gluconate <=> D-Ribulose 5-phosphate. 6-Phospho-D-gluconate + NADP+ <=> D-Ribulose 5-phosphate + CO2 + NADPH + H+ (R01528, EC 1.1.1.44). Catalysed by 6-phosphogluconate dehydrogenase: BMEII1124. Alternatively: 6-Phospho-D-gluconate + NAD+ <=> D-Ribulose 5-phosphate + CO2 + NADH + H+ (R10221, EC 1.1.1.343). Catalysed by 6-phosphogluconate dehydrogenase: BMEII1124.
Step 4: D-Ribulose 5-phosphate <=> D-Xylulose 5-phosphate (R01529, EC 5.1.3.1). Catalysed by ribulose-phosphate 3-epimerase: BMEI1116.
Step 5: From the product of step 3: D-Ribulose 5-phosphate <=> D-Ribose 5-phosphate. D-Ribose 5-phosphate <=> D-Ribulose 5-phosphate (R01056, EC 5.3.1.6). Catalysed by ribose 5-phosphate isomerase A: BMEI0974.
Step 6: D-Ribose 5-phosphate + D-Xylulose 5-phosphate <=> Sedoheptulose 7-phosphate + D-Glyceraldehyde 3-phosphate. Sedoheptulose 7-phosphate + D-Glyceraldehyde 3-phosphate <=> D-Ribose 5-phosphate + D-Xylulose 5-phosphate (R01641, EC 2.2.1.1). Catalysed by transketolase: BMEI0311.
Step 7: Sedoheptulose 7-phosphate + D-Glyceraldehyde 3-phosphate <=> D-Erythrose 4-phosphate + D-Fructose 6-phosphate (R08575, EC 2.2.1.2). Catalysed by transaldolase: BMEI0244.
Step 8: D-Erythrose 4-phosphate + D-Xylulose 5-phosphate <=> D-Fructose 6-phosphate + D-Glyceraldehyde 3-phosphate. D-Fructose 6-phosphate + D-Glyceraldehyde 3-phosphate <=> D-Erythrose 4-phosphate + D-Xylulose 5-phosphate (R01067, EC 2.2.1.1). Catalysed by transketolase: BMEI0311.
Step 9: D-Fructose 6-phosphate <=> alpha-D-Glucose 6-phosphate. alpha-D-Glucose 6-phosphate <=> D-Fructose 6-phosphate (R13199, EC 5.3.1.9). Catalysed by glucose-6-phosphate isomerase: BMEI1636.
Step 10: alpha-D-Glucose 6-phosphate <=> beta-D-Glucose 6-phosphate (R02739, EC 5.3.1.9). Catalysed by glucose-6-phosphate isomerase: BMEI1636.

Denitrification, nitrate => nitrogen (module M00529, complete in this genome):
Step 1: Nitrate <=> Nitrite. Nitrite + Acceptor + H2O <=> Nitrate + Reduced acceptor (R00798, EC 1.7.99.-). Catalysed by nitrate reductase / nitrite oxidoreductase, alpha subunit: BMEII0949, BMEII0950; nitrate reductase / nitrite oxidoreductase, beta subunit: BMEII0951; nitrate reductase gamma subunit: BMEII0953.
Step 2: Nitrite <=> Nitric oxide. Nitric oxide + H2O + Ferricytochrome c <=> Nitrite + Ferrocytochrome c + H+ (R00783, EC 1.7.2.1). Catalysed by nitrite reductase (NO-forming): BMEII0988. Alternatively: Nitric oxide + H2O + Oxidized azurin <=> Nitrite + Reduced azurin + H+ (R00785, EC 1.7.2.1). Catalysed by nitrite reductase (NO-forming): BMEII0988.
Step 3: Nitric oxide <=> Nitrous oxide. 2 Nitric oxide + 2 Ferrocytochrome c + 2 H+ <=> Nitrous oxide + 2 Ferricytochrome c + H2O (R00294, EC 1.7.2.5). Catalysed by nitric oxide reductase subunit C: BMEII0999; nitric oxide reductase subunit B: BMEII0998.
Step 4: Nitrous oxide <=> Nitrogen. Nitrogen + 2 Ferricytochrome c + H2O <=> Nitrous oxide + 2 Ferrocytochrome c + 2 H+ (R02804, EC 1.7.2.4). Catalysed by nitrous-oxide reductase: BMEII0973.

Entner-Doudoroff pathway, glucose-6P => glyceraldehyde-3P + pyruvate (module M00008, complete in this genome):
Step 1: beta-D-Glucose 6-phosphate <=> D-Glucono-1,5-lactone 6-phosphate. Reaction R02736 (BMEII0513), as in step 1 of module M00004.
Step 2: D-Glucono-1,5-lactone 6-phosphate <=> 6-Phospho-D-gluconate. Reaction R02035 (BMEII0512), as in step 2 of module M00004.
Step 3: 6-Phospho-D-gluconate <=> 2-Dehydro-3-deoxy-6-phospho-D-gluconate. 6-Phospho-D-gluconate <=> 2-Dehydro-3-deoxy-6-phospho-D-gluconate + H2O (R02036, EC 4.2.1.12). Catalysed by phosphogluconate dehydratase: BMEII0511.
Step 4: 2-Dehydro-3-deoxy-6-phospho-D-gluconate <=> D-Glyceraldehyde 3-phosphate + Pyruvate (R05605, EC 4.1.2.14). Catalysed by 2-dehydro-3-deoxyphosphogluconate aldolase / (4S)-4-hydroxy-2-oxoglutarate aldolase: BMEII0009.

Assimilatory sulfate reduction, sulfate => H2S (module M00176, complete in this genome):
Step 1: Sulfate <=> Adenylyl sulfate. ATP + Sulfate <=> Diphosphate + Adenylyl sulfate (R00529, EC 2.7.7.4). Catalysed by bifunctional enzyme CysN/CysC: BMEI1754; sulfate adenylyltransferase subunit 2: BMEI1755.
Step 2: Adenylyl sulfate <=> 3'-Phosphoadenylyl sulfate. ATP + Adenylyl sulfate <=> ADP + 3'-Phosphoadenylyl sulfate (R00509, EC 2.7.1.25). Catalysed by bifunctional enzyme CysN/CysC: BMEI1754.
Step 3: 3'-Phosphoadenylyl sulfate <=> Sulfite. Thioredoxin + 3'-Phosphoadenylyl sulfate <=> Thioredoxin disulfide + Sulfite + Adenosine 3',5'-bisphosphate (R02021, EC 1.8.4.8). Catalysed by phosphoadenosine phosphosulfate reductase: BMEI1765.
Step 4: Sulfite <=> Hydrogen sulfide. Hydrogen sulfide + 3 NADP+ + 3 H2O <=> Sulfite + 3 NADPH + 3 H+ (R00858, EC 1.8.1.2). Catalysed by sulfite reductase (NADPH) flavoprotein alpha-component: BMEII1011; sulfite reductase (NADPH) hemoprotein beta-component: BMEI1766.

CAM (Crassulacean acid metabolism), light (module M00169, complete in this genome):
Step 1: (S)-Malate <=> Pyruvate + CO2. (S)-Malate + NADP+ <=> Pyruvate + CO2 + NADPH + H+ (R00216, EC 1.1.1.40). Catalysed by malate dehydrogenase (oxaloacetate-decarboxylating)(NADP+): BMEI0967, BMEI1802, BMEI1803.
Step 2: Pyruvate <=> Phosphoenolpyruvate. ATP + Pyruvate + Orthophosphate <=> AMP + Phosphoenolpyruvate + Diphosphate (R00206, EC 2.7.9.1). Catalysed by pyruvate, orthophosphate dikinase: BMEI1436.

Reductive pentose phosphate cycle (Calvin cycle) (module M00165, partly present):
Step 1: CO2 + D-Ribulose 1,5-bisphosphate <=> 3-Phospho-D-glycerate. Reaction R00024. No gene is listed for this step.
Step 2: 3-Phospho-D-glycerate <=> 3-Phospho-D-glyceroyl phosphate. ATP + 3-Phospho-D-glycerate <=> ADP + 3-Phospho-D-glyceroyl phosphate (R01512, EC 2.7.2.3). Catalysed by phosphoglycerate kinase: BMEI0309.
Step 3: 3-Phospho-D-glyceroyl phosphate <=> D-Glyceraldehyde 3-phosphate. D-Glyceraldehyde 3-phosphate + Orthophosphate + NAD+ <=> 3-Phospho-D-glyceroyl phosphate + NADH + H+ (R01061, EC 1.2.1.12). Catalysed by glyceraldehyde 3-phosphate dehydrogenase (phosphorylating): BMEI0310.
Step 4: D-Glyceraldehyde 3-phosphate <=> Glycerone phosphate (R01015, EC 5.3.1.1). Catalysed by triosephosphate isomerase (TIM): BMEI0846.
Step 5: D-Glyceraldehyde 3-phosphate + Glycerone phosphate <=> D-Fructose 1,6-bisphosphate. D-Fructose 1,6-bisphosphate <=> Glycerone phosphate + D-Glyceraldehyde 3-phosphate (R01068, EC 4.1.2.13). Catalysed by fructose-bisphosphate aldolase, class II: BMEII0423.
Step 6: D-Fructose 1,6-bisphosphate <=> D-Fructose 6-phosphate. D-Fructose 1,6-bisphosphate + H2O <=> D-Fructose 6-phosphate + Orthophosphate (R00762, EC 3.1.3.11). Catalysed by fructose-1,6-bisphosphatase I: BMEII0422; fructose-1,6-bisphosphatase II / sedoheptulose-1,7-bisphosphatase: BMEI0726.
Step 7: D-Fructose 6-phosphate + D-Glyceraldehyde 3-phosphate <=> D-Erythrose 4-phosphate + D-Xylulose 5-phosphate. Reaction R01067 (BMEI0311), as in step 8 of module M00004.
Step 8: D-Erythrose 4-phosphate + Glycerone phosphate <=> Sedoheptulose 1,7-bisphosphate. Sedoheptulose 1,7-bisphosphate <=> Glycerone phosphate + D-Erythrose 4-phosphate (R01829, EC 4.1.2.13). Catalysed by fructose-bisphosphate aldolase, class II: BMEII0423.
Step 9: From the product of step 7: D-Erythrose 4-phosphate + D-Fructose 6-phosphate <=> Sedoheptulose 7-phosphate + D-Glyceraldehyde 3-phosphate. Reaction R08575 (BMEI0244), as in step 7 of module M00004.
Step 10: From the product of step 8: Sedoheptulose 1,7-bisphosphate <=> Sedoheptulose 7-phosphate. Sedoheptulose 1,7-bisphosphate + H2O <=> Sedoheptulose 7-phosphate + Orthophosphate (R01845, EC 3.1.3.11, 3.1.3.37). Catalysed by fructose-1,6-bisphosphatase II / sedoheptulose-1,7-bisphosphatase: BMEI0726.
Step 11: Sedoheptulose 7-phosphate + D-Glyceraldehyde 3-phosphate <=> D-Ribose 5-phosphate + D-Xylulose 5-phosphate. Reaction R01641 (BMEI0311), as in step 6 of module M00004.
Step 12: D-Ribose 5-phosphate <=> D-Ribulose 5-phosphate. Reaction R01056 (BMEI0974), as in step 5 of module M00004.
Step 13: From the product of step 11: D-Xylulose 5-phosphate <=> D-Ribulose 5-phosphate. Reaction R01529 (BMEI1116), as in step 4 of module M00004.
Step 14: D-Ribulose 5-phosphate <=> D-Ribulose 1,5-bisphosphate. Reaction R01523. No gene is listed for this step.

Reductive citrate cycle (Arnon-Buchanan cycle) (module M00173, partly present):
Step 1: Acetyl-CoA <=> Pyruvate. Reaction R01196 or R10866. No gene is listed for this step.
Step 2: Pyruvate <=> Phosphoenolpyruvate. Reaction R00206 (BMEI1436), as in step 2 of module M00169.
Step 3: Phosphoenolpyruvate <=> Oxaloacetate. Reaction R00345. No gene is listed for this step.
- Alternative to steps 2-3: Pyruvate <=> Oxaloacetate. ATP + Pyruvate + HCO3- <=> ADP + Orthophosphate + Oxaloacetate (R00344, EC 6.4.1.1). Catalysed by pyruvate carboxylase: BMEI0266.
Step 4: Oxaloacetate <=> (S)-Malate. (S)-Malate + NAD+ <=> Oxaloacetate + NADH + H+ (R00342, EC 1.1.1.37). Catalysed by malate dehydrogenase: BMEI0137.
Step 5: (S)-Malate <=> Fumarate. (S)-Malate <=> Fumarate + H2O (R01082, EC 4.2.1.2). Catalysed by fumarate hydratase, class I: BMEI1016; fumarate hydratase, class II: BMEII1051.
Step 6: Fumarate <=> Succinate. Quinone + Succinate <=> Hydroquinone + Fumarate (R02164, EC 1.3.5.1). Catalysed by succinate dehydrogenase flavoprotein subunit: BMEI0161; succinate dehydrogenase iron-sulfur subunit: BMEI0162; succinate dehydrogenase cytochrome b subunit: BMEI0159; succinate dehydrogenase membrane anchor subunit: BMEI0160.
Step 7: Succinate <=> Succinyl-CoA. ATP + Succinate + CoA <=> ADP + Orthophosphate + Succinyl-CoA (R00405, EC 6.2.1.5). Catalysed by succinyl-CoA synthetase alpha subunit: BMEI0139; succinyl-CoA synthetase beta subunit: BMEI0138.
Step 8: Succinyl-CoA <=> 2-Oxoglutarate. Reaction R01197. No gene is listed for this step.
Step 9: 2-Oxoglutarate <=> Isocitrate. Isocitrate + NADP+ <=> 2-Oxoglutarate + CO2 + NADPH + H+ (R00267, EC 1.1.1.42). Catalysed by isocitrate dehydrogenase: BMEI0791.
Step 10: Isocitrate <=> cis-Aconitate. Isocitrate <=> cis-Aconitate + H2O (R01900, EC 4.2.1.3). Catalysed by aconitate hydratase: BMEI1855.
Step 11: cis-Aconitate <=> Citrate. Citrate <=> cis-Aconitate + H2O (R01325, EC 4.2.1.3). Catalysed by aconitate hydratase: BMEI1855.
Step 12: Citrate <=> (3S)-Citryl-CoA. Reaction R01322. No gene is listed for this step.
Step 13: (3S)-Citryl-CoA <=> Oxaloacetate + Acetyl-CoA. Reaction R00354. No gene is listed for this step.

Galacturonate degradation, bacteria, galacturonate => pyruvate + glyceraldehyde-3P (module M00631, partly present):
Step 1: D-Galacturonate <=> D-Tagaturonate (R01983, EC 5.3.1.12). Catalysed by glucuronate isomerase: BMEII0476, BMEII0477.
Step 2: D-Tagaturonate <=> D-Altronate. Reaction R02555. No gene is listed for this step.
Step 3: D-Altronate <=> 2-Dehydro-3-deoxy-D-gluconate. Reaction R01540. No gene is listed for this step.
Step 4: 2-Dehydro-3-deoxy-D-gluconate <=> 2-Dehydro-3-deoxy-6-phospho-D-gluconate. ATP + 2-Dehydro-3-deoxy-D-gluconate <=> ADP + 2-Dehydro-3-deoxy-6-phospho-D-gluconate (R01541, EC 2.7.1.45). Catalysed by 2-dehydro-3-deoxygluconokinase: BMEI1108.
Step 5: 2-Dehydro-3-deoxy-6-phospho-D-gluconate <=> Pyruvate + D-Glyceraldehyde 3-phosphate. Reaction R05605 (BMEII0009), as in step 4 of module M00008.

Further reactions:
- Acetyl-CoA <=> Malonyl-CoA. ATP + Acetyl-CoA + HCO3- <=> ADP + Orthophosphate + Malonyl-CoA (R00742, EC 6.4.1.2). Catalysed by acetyl-CoA carboxylase, biotin carboxylase subunit: BMEI1063; acetyl-CoA carboxylase carboxyl transferase subunit alpha: BMEI0039; acetyl-CoA carboxylase carboxyl transferase subunit beta: BMEI2020; acetyl-CoA carboxylase biotin carboxyl carrier protein: BMEI1062.
- 3-Hydroxypropionyl-CoA <=> Propenoyl-CoA. 3-Hydroxypropionyl-CoA <=> Propenoyl-CoA + H2O (R03045, EC 4.2.1.17). Catalysed by enoyl-CoA hydratase: BMEI1945, BMEII0214, BMEII1021; 3-hydroxyacyl-CoA dehydrogenase / enoyl-CoA hydratase / 3-hydroxybutyryl-CoA epimerase: BMEII0497.
- Propanoyl-CoA <=> (S)-Methylmalonyl-CoA. ATP + Propanoyl-CoA + HCO3- <=> ADP + Orthophosphate + (S)-Methylmalonyl-CoA (R01859, EC 6.4.1.3). Catalysed by propionyl-CoA carboxylase alpha subunit: BMEI0800; propionyl-CoA carboxylase beta subunit: BMEI0801.
- (S)-Methylmalonyl-CoA <=> (R)-Methylmalonyl-CoA. (R)-Methylmalonyl-CoA <=> (S)-Methylmalonyl-CoA (R02765, EC 5.1.99.1). Catalysed by methylmalonyl-CoA/ethylmalonyl-CoA epimerase: BMEI1142.
- (R)-Methylmalonyl-CoA <=> Succinyl-CoA (R00833, EC 5.4.99.2). Catalysed by methylmalonyl-CoA mutase: BMEI0799.
- 3-Methylfumaryl-CoA <=> (3S)-Citramalyl-CoA. 3-Methylfumaryl-CoA + H2O <=> (3S)-Citramalyl-CoA (R09282, EC 4.2.1.153). Catalysed by 3-methylfumaryl-CoA hydratase: BMEII1075.
- Crotonoyl-CoA <=> (S)-3-Hydroxybutanoyl-CoA. (S)-3-Hydroxybutanoyl-CoA <=> Crotonoyl-CoA + H2O (R03026, EC 4.2.1.17). Catalysed by enoyl-CoA hydratase: BMEI1945, BMEII0214, BMEII1021; 3-hydroxyacyl-CoA dehydrogenase / enoyl-CoA hydratase / 3-hydroxybutyryl-CoA epimerase: BMEII0497.
- (S)-3-Hydroxybutanoyl-CoA <=> Acetoacetyl-CoA. (S)-3-Hydroxybutanoyl-CoA + NAD+ <=> Acetoacetyl-CoA + NADH + H+ (R01975, EC 1.1.1.35). Catalysed by 3-hydroxyacyl-CoA dehydrogenase / enoyl-CoA hydratase / 3-hydroxybutyryl-CoA epimerase: BMEII0497.
- Acetoacetyl-CoA <=> Acetyl-CoA. 2 Acetyl-CoA <=> CoA + Acetoacetyl-CoA (R00238, EC 2.3.1.9). Catalysed by acetyl-CoA C-acetyltransferase: BMEI0274, BMEII0496, BMEII0817.
- Catechol <=> 2-Hydroxymuconate semialdehyde. Catechol + Oxygen <=> 2-Hydroxymuconate semialdehyde (R00816, EC 1.13.11.2). Catalysed by catechol 2,3-dioxygenase: BMEI1118.
- 4-Methylcatechol <=> 2-Hydroxy-5-methyl-cis,cis-muconic semialdehyde. 4-Methylcatechol + Oxygen <=> 2-Hydroxy-5-methyl-cis,cis-muconic semialdehyde (R05295, EC 1.13.11.2). Catalysed by catechol 2,3-dioxygenase: BMEI1118.
- (2S)-Ethylmalonyl-CoA <=> (2R)-Ethylmalonyl-CoA (R09979, EC 5.1.99.1). Catalysed by methylmalonyl-CoA/ethylmalonyl-CoA epimerase: BMEI1142.
- Oxaloacetate + Acetyl-CoA <=> Citrate. Citrate + CoA <=> Acetyl-CoA + H2O + Oxaloacetate (R00351, EC 2.3.3.1). Catalysed by citrate synthase: BMEI0836.
- Isocitrate <=> Oxalosuccinate. Isocitrate + NADP+ <=> Oxalosuccinate + NADPH + H+ (R01899, EC 1.1.1.42). Catalysed by isocitrate dehydrogenase: BMEI0791.
- Oxalosuccinate <=> 2-Oxoglutarate. Oxalosuccinate <=> 2-Oxoglutarate + CO2 (R00268, EC 1.1.1.42). Catalysed by isocitrate dehydrogenase: BMEI0791.
- 2-Oxoglutarate <=> L-Glutamate. L-Glutamate + NADP+ + H2O <=> 2-Oxoglutarate + Ammonia + NADPH + H+ (R00248, EC 1.4.1.13, 1.4.1.4). Catalysed by glutamate dehydrogenase (NADP+): BMEI1723; glutamate synthase (NADPH) large chain: BMEII0040; glutamate synthase (NADPH) small chain: BMEII0039.
- 5-Oxopentanoate <=> Glutarate. 5-Oxopentanoate + NAD+ + H2O <=> Glutarate + NADH + H+ (R02401, EC 1.2.1.20). Catalysed by succinate-semialdehyde dehydrogenase / glutarate-semialdehyde dehydrogenase: BMEI0386, BMEII0225.
- (S)-2-Hydroxyglutarate <=> 2-Oxoglutarate. (S)-2-Hydroxyglutarate + Quinone <=> 2-Oxoglutarate + Hydroquinone (R12217, EC 1.1.5.13). Catalysed by (S)-2-hydroxyglutarate dehydrogenase: BMEII0291.
- Glutarate <=> Glutaryl-CoA. Glutarate + Succinyl-CoA <=> Glutaryl-CoA + Succinate (R13035, EC 2.8.3.-). Catalysed by glutaryl-CoA transferase: BMEI0898, BMEII1019.
- Glutaryl-CoA <=> Crotonoyl-CoA. Glutaryl-CoA + Electron-transferring flavoprotein <=> Crotonoyl-CoA + Reduced electron-transferring flavoprotein + CO2 (R02488, EC 1.3.8.6). Catalysed by glutaryl-CoA dehydrogenase: BMEI0897.
- Delta1-Piperideine-2-carboxylate <=> L-Pipecolate. L-Pipecolate + NADP+ <=> Delta1-Piperideine-2-carboxylate + NADPH + H+ (R02203, EC 1.5.1.21). Catalysed by delta1-piperideine-2-carboxylate reductase: BMEII1005.
- L-Pipecolate <=> (S)-2,3,4,5-Tetrahydropyridine-2-carboxylate. (S)-2,3,4,5-Tetrahydropyridine-2-carboxylate <=> L-Pipecolate (R08414). Catalysed by L-pipecolate oxidase: BMEII0391.
- L-2-Aminoadipate 6-semialdehyde <=> L-2-Aminoadipate (R13037). Catalysed by L-aminoadipate-semialdehyde dehydrogenase: BMEII0388.
- Glycine <=> L-Serine. 5,10-Methylenetetrahydrofolate + Glycine + H2O <=> Tetrahydrofolate + L-Serine (R00945, EC 2.1.2.1). Catalysed by glycine hydroxymethyltransferase: BMEI1191, BMEI1192.
- Hydroxypyruvate <=> D-Glycerate. D-Glycerate + NAD+ <=> Hydroxypyruvate + NADH + H+ (R01388, EC 1.1.1.26, 1.1.1.81). Catalysed by glyoxylate reductase: BMEI1952; glyoxylate/hydroxypyruvate reductase: BMEI1939.
- D-Glycerate <=> 2-Phospho-D-glycerate. D-Glycerate + ATP <=> 2-Phospho-D-glycerate + ADP (R08572, EC 2.7.1.165). Catalysed by glycerate 2-kinase: BMEI1570.
- 2-Phospho-D-glycerate <=> Phosphoenolpyruvate. 2-Phospho-D-glycerate <=> Phosphoenolpyruvate + H2O (R00658, EC 4.2.1.11). Catalysed by enolase 1/2/3: BMEI0851.
- trans-Cinnamate <=> cis-3-(3-Carboxyethenyl)-3,5-cyclohexadiene-1,2-diol. trans-Cinnamate + Oxygen + NADH + H+ <=> cis-3-(3-Carboxyethenyl)-3,5-cyclohexadiene-1,2-diol + NAD+ (R06783, EC 1.14.12.19). Catalysed by 3-phenylpropionate/trans-cinnamate dioxygenase ferredoxin reductase component: BMEII0557.
- 5-Carboxy-2-pentenoyl-CoA <=> (3S)-3-Hydroxyadipyl-CoA. 5-Carboxy-2-pentenoyl-CoA + H2O <=> (3S)-3-Hydroxyadipyl-CoA (R06942, EC 4.2.1.17). Catalysed by enoyl-CoA hydratase: BMEI1945, BMEII0214, BMEII1021; 3-hydroxyacyl-CoA dehydrogenase / enoyl-CoA hydratase / 3-hydroxybutyryl-CoA epimerase: BMEII0497.
- (3S)-3-Hydroxyadipyl-CoA <=> 3-Oxoadipyl-CoA. (3S)-3-Hydroxyadipyl-CoA + NAD+ <=> 3-Oxoadipyl-CoA + NADH + H+ (R06941, EC 1.1.1.157, 1.1.1.35). Catalysed by 3-hydroxybutyryl-CoA dehydrogenase: BMEI0099, BMEII0215, BMEII1020; 3-hydroxyacyl-CoA dehydrogenase / enoyl-CoA hydratase / 3-hydroxybutyryl-CoA epimerase: BMEII0497.
- Acetate <=> Acetyl phosphate. ATP + Acetate <=> ADP + Acetyl phosphate (R00315, EC 2.7.2.1). Catalysed by acetate kinase: BMEII0880.
- Acetate <=> Acetyl-CoA. ATP + Acetate + CoA <=> AMP + Diphosphate + Acetyl-CoA (R00235, EC 6.2.1.1). Catalysed by acetyl-CoA synthetase: BMEI0238, BMEII0815.
- 10-Formyltetrahydrofolate <=> 5,10-Methenyltetrahydrofolate. 5,10-Methenyltetrahydrofolate + H2O <=> 10-Formyltetrahydrofolate + H+ (R01655, EC 3.5.4.9). Catalysed by methylenetetrahydrofolate dehydrogenase (NADP+) / methenyltetrahydrofolate cyclohydrolase: BMEII0510.
- 5,10-Methenyltetrahydrofolate <=> 5,10-Methylenetetrahydrofolate. 5,10-Methylenetetrahydrofolate + NADP+ <=> 5,10-Methenyltetrahydrofolate + NADPH (R01220, EC 1.5.1.5). Catalysed by methylenetetrahydrofolate dehydrogenase (NADP+) / methenyltetrahydrofolate cyclohydrolase: BMEII0510.
- 5,10-Methylenetetrahydrofolate <=> 5-Methyltetrahydrofolate. 5-Methyltetrahydrofolate + NAD+ <=> 5,10-Methylenetetrahydrofolate + NADH + H+ (R07168, EC 1.5.1.54). Catalysed by methylenetetrahydrofolate reductase (NADH): BMEI0559.
- (2R)-3-Sulfolactate <=> 3-Sulfopyruvate. (2R)-3-Sulfolactate + NAD+ <=> 3-Sulfopyruvate + NADH + H+ (R07136, EC 1.1.1.37). Catalysed by malate dehydrogenase: BMEI0137.
- L-Aspartate <=> 4-Phospho-L-aspartate. ATP + L-Aspartate <=> ADP + 4-Phospho-L-aspartate (R00480, EC 2.7.2.4). Catalysed by aspartate kinase: BMEI0189.
- 4-Phospho-L-aspartate <=> L-Aspartate 4-semialdehyde. L-Aspartate 4-semialdehyde + Orthophosphate + NADP+ <=> 4-Phospho-L-aspartate + NADPH + H+ (R02291, EC 1.2.1.11). Catalysed by aspartate-semialdehyde dehydrogenase: BMEII0407.
- 2-Hydroxy-5-carboxymethylmuconate semialdehyde <=> 5-Carboxymethyl-2-hydroxymuconate. 2-Hydroxy-5-carboxymethylmuconate semialdehyde + NAD+ + H2O <=> 5-Carboxymethyl-2-hydroxymuconate + NADH + H+ (R04418, EC 1.2.1.60). Catalysed by 5-carboxymethyl-2-hydroxymuconic-semialdehyde dehydrogenase: BMEII0135.
- 5-Carboxymethyl-2-hydroxymuconate <=> 5-Carboxy-2-oxohept-3-enedioate (R04379, EC 5.3.3.10). Catalysed by 5-carboxymethyl-2-hydroxymuconate isomerase: BMEII0134.
- 3-Oxopropanoate <=> Acetyl-CoA. 3-Oxopropanoate + CoA + NAD+ <=> Acetyl-CoA + CO2 + NADH + H+ (R00705, EC 1.2.1.18, 1.2.1.27). Catalysed by malonate-semialdehyde dehydrogenase (acetylating) / methylmalonate-semialdehyde dehydrogenase: BMEI0219.
- 3-Oxopropanoate <=> Acetyl-CoA. 3-Oxopropanoate + CoA + NADP+ <=> Acetyl-CoA + CO2 + NADPH + H+ (R00706, EC 1.2.1.18). Catalysed by malonate-semialdehyde dehydrogenase (acetylating) / methylmalonate-semialdehyde dehydrogenase: BMEI0219.
- Oxaloacetate <=> Phosphoenolpyruvate. ATP + Oxaloacetate <=> ADP + Phosphoenolpyruvate + CO2 (R00341, EC 4.1.1.49). Catalysed by phosphoenolpyruvate carboxykinase (ATP): BMEI2037.
- 2-Oxo-2,3-dihydrofuran-5-acetate <=> 3-Oxoadipate. 2-Oxo-2,3-dihydrofuran-5-acetate + H2O <=> 3-Oxoadipate (R02991, EC 3.1.1.24). Catalysed by 3-oxoadipate enol-lactonase: BMEII0638.
- 3-(Methylthio)propanoyl-CoA <=> 3-(Methylthio)acryloyl-CoA. 3-(Methylthio)propanoyl-CoA + Acceptor <=> 3-(Methylthio)acryloyl-CoA + Reduced acceptor (R11130, EC 1.3.99.41). Catalysed by 3-(methylsulfanyl)propanoyl-CoA dehydrogenase: BMEI1521, BMEII0495.
- Nitrate <=> Nitrite. Nitrate + Hydroquinone <=> Nitrite + Quinone + H2O (R09497, EC 1.7.5.1). Catalysed by nitrate reductase / nitrite oxidoreductase, alpha subunit: BMEII0949, BMEII0950; nitrate reductase / nitrite oxidoreductase, beta subunit: BMEII0951; nitrate reductase gamma subunit: BMEII0953.
- Thiosulfate <=> Tetrathionate. 2 Thiosulfate + 2 Ferricytochrome c <=> Tetrathionate + 2 Ferrocytochrome c (R00029, EC 1.8.2.2). Catalysed by thiosulfate dehydrogenase: BMEII0895.
- (Z)-But-2-ene-1,2,3-tricarboxylate <=> (2S,3R)-3-Hydroxybutane-1,2,3-tricarboxylate. (2S,3R)-3-Hydroxybutane-1,2,3-tricarboxylate <=> (Z)-But-2-ene-1,2,3-tricarboxylate + H2O (R04425, EC 4.2.1.99). Catalysed by aconitate hydratase A / 2-methylisocitrate dehydratase: BMEI1855.
- Acetaldehyde <=> Acetate. Acetaldehyde + NAD+ + H2O <=> Acetate + NADH + H+ (R00710, EC 1.2.1.3). Catalysed by aldehyde dehydrogenase (NAD+): BMEII0124, BMEII0125, BMEII0141, BMEII0142, BMEII0242, BMEII0282, BMEII0608.
- Acetaldehyde <=> Acetate. Acetaldehyde + NADP+ + H2O <=> Acetate + NADPH + H+ (R00711, EC 1.2.1.-). Catalysed by aldehyde dehydrogenase: BMEI1747.
- Glycolate <=> Glyoxylate. Glycolate + NADP+ <=> Glyoxylate + NADPH + H+ (R00465, EC 1.1.1.79). Catalysed by glyoxylate/hydroxypyruvate reductase: BMEI1939.
- Glycolate <=> Glyoxylate. Glycolate + Oxygen <=> Glyoxylate + Hydrogen peroxide (R00475, EC 1.1.3.15). Catalysed by glycolate dehydrogenase FAD-linked subunit: BMEII1064; glycolate dehydrogenase FAD-binding subunit: BMEII1062; glycolate dehydrogenase iron-sulfur subunit: BMEII1061.
- Glycolate <=> Glyoxylate. Glycolate + Acceptor <=> Glyoxylate + Reduced acceptor (R00476, EC 1.1.99.14). Catalysed by glycolate dehydrogenase FAD-linked subunit: BMEII1064; glycolate dehydrogenase FAD-binding subunit: BMEII1062; glycolate dehydrogenase iron-sulfur subunit: BMEII1061.
- Glycolate <=> Glyoxylate. Glycolate + NAD+ <=> Glyoxylate + NADH + H+ (R00717, EC 1.1.1.26). Catalysed by glyoxylate reductase: BMEI1952.
- Succinate <=> Succinyl-CoA. Succinyl-CoA + Acetate <=> Acetyl-CoA + Succinate (R10343, EC 2.8.3.18). Catalysed by succinyl-CoA:acetate CoA-transferase: BMEI0928.
- (S)-Malate <=> Glyoxylate. (S)-Malate + CoA <=> Acetyl-CoA + H2O + Glyoxylate (R00472, EC 2.3.3.9). Catalysed by malate synthase: BMEI0380.
- Pyruvate <=> Phosphoenolpyruvate. ATP + Pyruvate <=> ADP + Phosphoenolpyruvate (R00200, EC 2.7.1.40). Catalysed by pyruvate kinase: BMEI0292.
- Pyruvate <=> Acetyl-CoA. Pyruvate + CoA + NAD+ <=> Acetyl-CoA + CO2 + NADH + H+ (R00209, EC 1.2.1.104). Catalysed by pyruvate dehydrogenase E1 component subunit alpha: BMEI0854; pyruvate dehydrogenase E1 component subunit beta: BMEI0855; dihydrolipoyl dehydrogenase: BMEI0145, BMEI0857, BMEII0744, BMEII0745; pyruvate dehydrogenase E2 component (dihydrolipoyllysine-residue acetyltransferase): BMEI0856, BMEII0060.
- Pyruvate + Succinate semialdehyde <=> 2,4-Dihydroxyhept-2-enedioate. Succinate semialdehyde + Pyruvate <=> 2,4-Dihydroxyhept-2-enedioate (R01647, EC 4.1.2.52). Catalysed by 4-hydroxy-2-oxoheptanedioate aldolase: BMEI1120, BMEII0139.
